KBase model GCF_000525635.1: Phenylalanine, tyrosine and tryptophan biosynthesis
Organism: Kutzneria viridogrisea DSM 43870
19 reactions and 22 genes.
The model file names no subsystems; reactions are grouped by the subsystem or pathway that their identifiers have in BiGG, VMH, KEGG or MetaCyc, so a group may be only a fragment of its pathway.

- NADP + Pretyrosine → NADPH + CO2 + L-Tyrosine in the cytosol. L-arogenate:NADP+ oxidoreductase (EC 1.3.1.78, 1.3.1.79), encoded by KALB_RS01075. KEGG R00733.
- ATP + Shikimate ⇌ ADP + H+ + 3-phosphoshikimate in the cytosol. ATP:shikimate 3-phosphotransferase (EC 2.7.1.71), encoded by KALB_RS13575. KEGG R02412.
- Phosphoenolpyruvate + 3-phosphoshikimate ⇌ Phosphate + 5-O--1-Carboxyvinyl-3-phosphoshikimate in the cytosol. Phosphoenolpyruvate:3-phosphoshikimate 5-O-(1-carboxyvinyl)-transferase (EC 2.5.1.19), encoded by KALB_RS38705. KEGG R03460.
- 5-O--1-Carboxyvinyl-3-phosphoshikimate → Phosphate + Chorismate in the cytosol. 5-O-(1-Carboxyvinyl)-3-phosphoshikimate phosphate-lyase (chorismate-forming) (EC 4.2.3.5), encoded by KALB_RS13570. KEGG R01714.
- L-Glutamine + Chorismate → Pyruvate + L-Glutamate + H+ + Anthranilate in the cytosol. Chorismate pyruvate-lyase (amino-accepting) (EC 4.1.3.27), encoded by KALB_RS00100 and KALB_RS34595. KEGG R00986.
- Anthranilate + PRPP → PPi + H+ + N-5-phosphoribosyl-anthranilate in the cytosol. N-(5-Phospho-D-ribosyl)anthranilate:pyrophosphate phosphoribosyl-transferase (EC 2.4.2.18), encoded by KALB_RS09680. KEGG R01073.
- N-5-phosphoribosyl-anthranilate ⇌ 1-(2-carboxyphenylamino)-1-deoxyribulose 5-phosphate in the cytosol. N-(5-Phospho-beta-D-ribosyl)anthranilate ketol-isomerase (EC 5.3.1.24), encoded by KALB_RS18985. KEGG R03509.
- H+ + 1-(2-carboxyphenylamino)-1-deoxyribulose 5-phosphate → H2O + CO2 + Indoleglycerol phosphate in the cytosol. 1-(2-Carboxyphenylamino)-1-deoxy-D-ribulose-5-phosphate carboxy-lyase(cyclizing) (EC 4.1.1.48), encoded by KALB_RS34585. KEGG R03508.
- Indoleglycerol phosphate ⇌ Glyceraldehyde3-phosphate + indol in the cytosol. (1S,2R)-1-C-(indol-3-yl)glycerol 3-phosphate D-glyceraldehyde-3-phosphate-lyase (EC 4.1.2.8, 4.2.1.20), encoded by KALB_RS34580 and KALB_RS34575. KEGG R02340.
- L-Serine + indol → H2O + L-Tryptophan in the cytosol. L-serine hydro-lyase (adding indole; L-tryptophan-forming) (EC 4.2.1.122, 4.2.1.20), encoded by KALB_RS34580 and KALB_RS34575. KEGG R00674.
- Chorismate → Prephenate in the cytosol. Chorismate pyruvatemutase (EC 5.4.99.5), encoded by KALB_RS14220. KEGG R01715.
- H+ + Prephenate → H2O + CO2 + Phenylpyruvate in the cytosol. prephenate hydro-lyase (decarboxylating; phenylpyruvate-forming) (EC 4.2.1.51, 4.2.1.91), encoded by KALB_RS00670 or KALB_RS23235. KEGG R01373.
- Oxaloacetate + Pretyrosine ⇌ L-Aspartate + Prephenate in the cytosol. L-arogenate:2-oxoglutarate aminotransferase (EC 2.6.1.57, 2.6.1.78), encoded by KALB_RS35615. KEGG R01731.
- NH3 + Chorismate → H2O + Pyruvate + H+ + Anthranilate in the cytosol. chorismate pyruvate-lyase (amino-accepting; anthranilate-forming) (EC 4.1.3.27), encoded by KALB_RS00100 and KALB_RS34595. KEGG R00985.
- NADP + Shikimate ⇌ NADPH + H+ + 3-Dehydroshikimate in the cytosol. Shikimate:NADP+ 3-oxidoreductase (EC 1.1.1.25, 1.1.1.282), encoded by KALB_RS13445. KEGG R02413.
- H2O + Phosphoenolpyruvate + D-Erythrose4-phosphate → Phosphate + DAHP in the cytosol. Phosphoenolpyruvate:D-erythrose-4-phosphate C-(1-carboxyvinyl)transferase (phosphate hydrolysing, 2-carboxy-2-oxoethyl-forming) (EC 2.5.1.54, 4.1.2.15), encoded by KALB_RS06995 and KALB_RS23725 and KALB_RS09840. KEGG R01826.
- DAHP → Phosphate + 5-Dehydroquinate in the cytosol. 2-Dehydro-3-deoxy-D-arabino-heptonate 7-phosphate phosphate-lyase (cyclyzing) (EC 4.2.3.4), encoded by KALB_RS13580 or KALB_RS11095. KEGG R03083.
- 5-Dehydroquinate → H2O + 3-Dehydroshikimate in the cytosol. 3-Dehydroquinate hydro-lyase (EC 4.2.1.10), encoded by KALB_RS13585. KEGG R03084.
- NAD + Pretyrosine → NADH + CO2 + L-Tyrosine in the cytosol. L-arogenate:NAD+ oxidoreductase (EC 1.3.1.43, 1.3.1.79), encoded by KALB_RS01075. KEGG R00732.

Genes: KALB_RS34580, KALB_RS34575, KALB_RS01075, KALB_RS13575, KALB_RS13580, KALB_RS11095, KALB_RS00100, KALB_RS34595, KALB_RS14220, KALB_RS13445, KALB_RS00670, KALB_RS23235, KALB_RS13570, KALB_RS35615, KALB_RS18985, KALB_RS09680, KALB_RS38705, KALB_RS13585, KALB_RS06995, KALB_RS23725, KALB_RS09840, KALB_RS34585